One subsystem of P1_D1 (Mvgnu/glyclact), a genome-scale metabolic model of an organism or community that the file does not name: 27 reactions and 35 genes.
The model file names no subsystems; reactions are grouped by the subsystem or pathway that their identifiers have in BiGG, VMH, KEGG or MetaCyc, so a group may be only a fragment of its pathway.

reaction | equation | compartment | EC | gene rule | PMID
Phosphoribosylaminoimidazole carboxylase (mutase rxn) | 5-amino-1-(5-phospho-D-ribosyl)imidazole-4-carboxylate ⇌ 5-phosphoribosyl-5-carboxyaminoimidazole | cytosol | 5.4.99.18 | LEKOLBFH_01007 | -
Aspartate carbamoyltransferase | L-Aspartate + Carbamoyl phosphate → N-Carbamoyl-L-aspartate + H+ + Phosphate | cytosol | 2.1.3.2 | LEKOLBFH_02902 or (LEKOLBFH_02901 and LEKOLBFH_02902) | -
Dihydroorotase | (S)-Dihydroorotate + H2O ⇌ N-Carbamoyl-L-aspartate + H+ | cytosol | 3.5.2.3 | LEKOLBFH_00407 or LEKOLBFH_02883 or LEKOLBFH_03330 | -
CTP synthase (glutamine) | ATP + L-Glutamine + H2O + UTP → ADP + CTP + L-Glutamate + 2 H+ + Phosphate | cytosol | 6.3.4.2 | LEKOLBFH_00261 or LEKOLBFH_03719 | -
Dihydoorotic acid dehydrogenase (quinone8) | (S)-Dihydroorotate + Ubiquinone-8 → Orotate + Ubiquinol-8 | cytosol | - | LEKOLBFH_00516 | -
Orotate phosphoribosyltransferase | Orotidine 5'-phosphate + Diphosphate ⇌ Orotate + 5-Phospho-alpha-D-ribose 1-diphosphate | cytosol | 2.4.2.10 | LEKOLBFH_01630 | -
Glutamine phosphoribosyldiphosphate amidotransferase | L-Glutamine + H2O + 5-Phospho-alpha-D-ribose 1-diphosphate → L-Glutamate + Diphosphate + 5-Phospho-beta-D-ribosylamine | cytosol | 2.4.2.14 | LEKOLBFH_01842 | -
Phosphoribosylglycinamide synthase | ATP + Glycine + 5-Phospho-beta-D-ribosylamine ⇌ ADP + N1-(5-Phospho-D-ribosyl)glycinamide + H+ + Phosphate | cytosol | 6.3.4.13 | LEKOLBFH_04745 | -
Phosphoribosylglycinamide formyltransferase | 10-Formyltetrahydrofolate + N1-(5-Phospho-D-ribosyl)glycinamide ⇌ N2-Formyl-N1-(5-phospho-D-ribosyl)glycinamide + H+ + 5,6,7,8-Tetrahydrofolate | cytosol | 2.1.2.2 | LEKOLBFH_03341 | -
Phosphoribosylformylglycinamidine synthase | ATP + N2-Formyl-N1-(5-phospho-D-ribosyl)glycinamide + L-Glutamine + H2O → ADP + 2-(Formamido)-N1-(5-phospho-D-ribosyl)acetamidine + L-Glutamate + 2 H+ + Phosphate | cytosol | 6.3.5.3 | LEKOLBFH_01210 or LEKOLBFH_03406 | -
Phosphoribosylaminoimidazole synthase | ATP + 2-(Formamido)-N1-(5-phospho-D-ribosyl)acetamidine → ADP + 5-amino-1-(5-phospho-D-ribosyl)imidazole + H+ + Phosphate | cytosol | 6.3.3.1 | LEKOLBFH_03340 | -
Phosphoribosylaminoimidazole carboxylase | 5-amino-1-(5-phospho-D-ribosyl)imidazole + ATP + Bicarbonate → 5-phosphoribosyl-5-carboxyaminoimidazole + ADP + H+ + Phosphate | cytosol | 6.3.4.18 | LEKOLBFH_01008 | -
Phosphoribosylaminoimidazolecarboxamide formyltransferase | 10-Formyltetrahydrofolate + 5-Amino-1-(5-Phospho-D-ribosyl)imidazole-4-carboxamide ⇌ 5-Formamido-1-(5-phospho-D-ribosyl)imidazole-4-carboxamide + 5,6,7,8-Tetrahydrofolate | cytosol | 2.1.2.3 | LEKOLBFH_04744 | -
IMP cyclohydrolase | H2O + IMP ⇌ 5-Formamido-1-(5-phospho-D-ribosyl)imidazole-4-carboxamide | cytosol | 2.1.2.3, 3.5.4.10 | LEKOLBFH_04744 | -
GAR transformylase-T | ATP + Formate + N1-(5-Phospho-D-ribosyl)glycinamide → ADP + N2-Formyl-N1-(5-phospho-D-ribosyl)glycinamide + H+ + Phosphate | cytosol | 2.1.2.- | LEKOLBFH_00302 | -
Dihydroorotic acid (menaquinone-8) | (S)-Dihydroorotate + Menaquinone 8 → Menaquinol 8 + Orotate | cytosol | - | LEKOLBFH_00516 | -
Orotidine-5'-phosphate decarboxylase | H+ + Orotidine 5'-phosphate → CO2 + UMP | cytosol | 4.1.1.23 | LEKOLBFH_02157 | -
Phosphoribosylaminoimidazolesuccinocarboxamide synthase | 5-amino-1-(5-phospho-D-ribosyl)imidazole-4-carboxylate + L-Aspartate + ATP → (S)-2-[5-Amino-1-(5-phospho-D-ribosyl)imidazole-4-carboxamido]succinate + ADP + H+ + Phosphate | cytosol | 6.3.2.6 | LEKOLBFH_03325 | -
Adenylosuccinate lyase | (S)-2-[5-Amino-1-(5-phospho-D-ribosyl)imidazole-4-carboxamido]succinate ⇌ 5-Amino-1-(5-Phospho-D-ribosyl)imidazole-4-carboxamide + Fumarate | cytosol | 4.3.2.2 | LEKOLBFH_01784 or LEKOLBFH_02632 | -
Adenylsuccinate lyase | N6-(1,2-Dicarboxyethyl)-AMP ⇌ AMP + Fumarate | cytosol | 4.3.2.2 | LEKOLBFH_01784 or LEKOLBFH_02632 | -
Pseudouridine kinase | ATP + Pseudouridine → ADP + H+ + Pseudouridine 5 phosphate | cytosol | - | LEKOLBFH_01985 | -
YUMP synthetase | Alpha-D-Ribose 5-phosphate + Uracil ⇌ H2O + Pseudouridine 5 phosphate | cytosol | - | LEKOLBFH_01986 or LEKOLBFH_04022 or (LEKOLBFH_01836 and LEKOLBFH_04022) or (LEKOLBFH_00383 and LEKOLBFH_01958 and LEKOLBFH_04210) | -
Adenylosuccinate synthase | L-Aspartate + GTP + IMP → N6-(1,2-Dicarboxyethyl)-AMP + GDP + 2 H+ + Phosphate | cytosol | 6.3.4.4 | LEKOLBFH_02811 | -
GMP reductase | GMP + 2 H+ + NADPH → IMP + NADP+ + Ammonium | cytosol | 1.7.1.7 | LEKOLBFH_03121 | -
IMP dehydrogenase | H2O + IMP + NAD+ → H+ + NADH + Xanthosine 5'-phosphate | cytosol | 1.1.1.205 | LEKOLBFH_03346 | -
GMP synthase | ATP + Ammonium + Xanthosine 5'-phosphate → AMP + GMP + 2 H+ + Diphosphate | cytosol | 6.3.5.2 | LEKOLBFH_03277 or LEKOLBFH_03345 | -
GMP synthase | ATP + L-Glutamine + H2O + Xanthosine 5'-phosphate → AMP + L-Glutamate + GMP + 2 H+ + Diphosphate | cytosol | 6.3.5.2 | LEKOLBFH_03277 or LEKOLBFH_03345 | -

Genes: LEKOLBFH_01784, LEKOLBFH_02632, LEKOLBFH_02811, LEKOLBFH_04744, LEKOLBFH_01008, LEKOLBFH_01007, LEKOLBFH_02902, LEKOLBFH_02901, LEKOLBFH_00261, LEKOLBFH_03719, LEKOLBFH_00516, LEKOLBFH_00407, LEKOLBFH_02883, LEKOLBFH_03330, LEKOLBFH_03341, LEKOLBFH_00302, LEKOLBFH_01842, LEKOLBFH_03121, LEKOLBFH_03277, LEKOLBFH_03345, LEKOLBFH_03346, LEKOLBFH_02157, LEKOLBFH_01630, LEKOLBFH_04745, LEKOLBFH_03340, LEKOLBFH_03325, LEKOLBFH_01210, LEKOLBFH_03406, LEKOLBFH_01985, LEKOLBFH_01986, LEKOLBFH_04022, LEKOLBFH_01836, LEKOLBFH_00383, LEKOLBFH_01958, LEKOLBFH_04210

Subsystem: Purine and Pyrimidine Biosynthesis